AGORA 1.03 Citrobacter freundii ATCC 8090 = MTCC 1658: Glycerophospholipid metabolism (part 1 of 2)
Organism: Citrobacter freundii ATCC 8090 = MTCC 1658
195 reactions and 36 genes.

reaction | equation | compartment | EC | gene rule | PMID
14-methyl-hexa-decanoyl-ACP[acyl-carrier-protein] transferase | 14-methyl-hexa-decanoyl-ACP + CoA <=> acyl carrier protein + fa12coa,Anteiso-C17:0 CoA Anteisoheptadecanoyl-CoA | cytosol | - | g.23271.CDS.39 | -
2-methylbutanoyl-CoA[acyl-carrier-protein] transferase | 2-methylbutanoyl-CoA(4-) + acyl carrier protein <=> 2-methylbutanoyl-ACP,2-methylbutyryl-ACP + CoA | cytosol | - | g.23271.CDS.39 | -
12-methyl-tetra-decanoyl-ACP[acyl-carrier-protein] transferase | 12-methyl-tetra-decanoyl-ACP + CoA <=> acyl carrier protein + fa4coa,Anteiso-C15:0 CoA Anteisopentadecanoyl-CoA | cytosol | - | g.23271.CDS.39 | -
2-methylpropionyl-CoA[acyl-carrier-protein] transferase | acyl carrier protein + isobutyryl-CoA(4-) <=> 2-methylpropionyl-ACP,isobutyryl-ACP + CoA | cytosol | - | g.23271.CDS.39 | -
14-methyl-pentadecanoyl-ACP[acyl-carrier-protein] transferase | 14-methyl-pentadecanoyl-ACP + CoA <=> acyl carrier protein + fa6coa,Iso-C16:0 CoA Isohexadecanoyl-CoA | cytosol | - | g.23271.CDS.39 | -
15-methyl-hexa-decanoyl-ACP[acyl-carrier-protein] transferase | 15-methyl-hexa-decanoyl-ACP + CoA <=> acyl carrier protein + fa11coa, Iso-C17:0 CoA Isoheptadecanoyl-CoA | cytosol | - | g.23271.CDS.39 | -
13-methyl-tetra-decanoyl-ACP[acyl-carrier-protein] transferase | 13-methyl-tetra-decanoyl-ACP + CoA <=> acyl carrier protein + fa3coa,Iso-C15:0 CoA Isopentadecanoyl-CoA | cytosol | - | g.23271.CDS.39 | -
12-methyl-tridecanoyl-ACP[acyl-carrier-protein] transferase | 12-methyl-tridecanoyl-ACP + CoA <=> acyl carrier protein + fa1coa,Iso-C14:0 CoA Isotetradecanoyl-CoA | cytosol | - | g.23271.CDS.39 | -
3-methylbutanoyl-CoA[acyl-carrier-protein] transferase | acyl carrier protein + Isovaleryl-CoA <=> 3-methylbutanoyl-ACP,isovaleryl-ACP + CoA | cytosol | - | g.23271.CDS.39 | -
hexadecanoyl-ACP[acyl-carrier-protein] transferase | CoA + Palmitoyl-ACP (n-C16:0ACP) <=> acyl carrier protein + Palmitoyl-CoA (n-C16:0CoA) | cytosol | - | g.23271.CDS.39 | -
stearyl-ACP[acyl-carrier-protein] transferase | CoA + Octadecanoyl-ACP (n-C18:0ACP) <=> acyl carrier protein + Stearoyl-CoA (n-C18:0CoA) | cytosol | - | g.23271.CDS.39 | -
tetradecanoyl-ACP[acyl-carrier-protein] transferase | CoA + Myristoyl-ACP (n-C14:0ACP) <=> acyl carrier protein + Tetradecanoyl-CoA (n-C14:0CoA) | cytosol | - | g.23271.CDS.39 | -
myristoyl-1-acylglycerol-3-phosphate O-acyltransferase | 1-tetradecanoyl-sn-glycerol 3-phosphate + Tetradecanoyl-CoA (n-C14:0CoA) => CoA + 1,2-ditetradecanoyl-sn-glycerol 3-phosphate | cytosol | - | g.23271.CDS.1331 | -
CDP-diacylglycerol synthetase (n-C14:0) | CTP + H+ + 1,2-ditetradecanoyl-sn-glycerol 3-phosphate => CDP-1,2-ditetradecanoylglycerol + Diphosphate | cytosol | 2.7.7.41 | g.23271.CDS.1715 | -
CDP-Diacylglycerol pyrophostatase (n-C14:0) | CDP-1,2-ditetradecanoylglycerol + H2O => CMP + 2 H+ + 1,2-ditetradecanoyl-sn-glycerol 3-phosphate | cytosol | 3.6.1.26 | g.23271.CDS.3544 | -
Phosphatidylglycerol synthase (n-C14:0) | CDP-1,2-ditetradecanoylglycerol + Glycerol 3-phosphate => CMP + H+ + Phosphatidylglycerophosphate (ditetradecanoyl, n-C14:0) | cytosol | - | g.23271.CDS.2866 or g.23271.CDS.4635 | -
phosphatidylglycerol phosphate phosphatase (n-C14:0) | H2O + Phosphatidylglycerophosphate (ditetradecanoyl, n-C14:0) => Phosphatidylglycerol (ditetradecanoyl, n-C14:0) + phosphate | cytosol | - | ((g.23271.CDS.245)) or ((g.23271.CDS.3390)) | -
myristoyl-cardiolipin synthase | 2 Phosphatidylglycerol (ditetradecanoyl, n-C14:0) <=> cardiolipin (tetratetradecanoyl, n-C14:0) + Glycerol | cytosol | - | g.23271.CDS.504 or g.23271.CDS.4317 or g.23271.CDS.1322 | -
palmitoyl-cardiolipin synthase | 2 Phosphatidylglycerol (dihexadecanoyl, n-C16:0) <=> cardiolipin (tetrahexadecanoyl, n-C16:0) + Glycerol | cytosol | - | g.23271.CDS.1322 or g.23271.CDS.4317 or g.23271.CDS.504 | -
stearoyl-cardiolipin synthase | 2 Phosphatidylglycerol (dioctadecanoyl, n-C18:0) <=> cardiolipin (tetraoctadecanoyl, n-C18:0) + Glycerol | cytosol | - | g.23271.CDS.4317 or g.23271.CDS.1322 or g.23271.CDS.504 | -
anteisopentadecanoyl-cardiolipin synthase | 2 Phosphatidylglycerol (12-methyl-tetradecanoyl, anteiso-C15) <=> cardiolipin (12-methyl-tetradecanoyl, anteiso-C15) + Glycerol | cytosol | - | g.23271.CDS.504 or g.23271.CDS.1322 or g.23271.CDS.4317 | -
anteisoheptadecanoyl-cardiolipin synthase | 2 Phosphatidylglycerol (14-methyl-hexadecanoyl, anteiso-C17) <=> cardiolipin (14-methyl-hexadecanoyl, anteiso-C17) + Glycerol | cytosol | - | g.23271.CDS.1322 or g.23271.CDS.4317 or g.23271.CDS.504 | -
isotetradecanoyl-cardiolipin synthase | 2 Phosphatidylglycerol (12-methyltridecanoyl, iso-C14) <=> cardiolipin (12-methyl-tridecanoyl, iso-C14) + Glycerol | cytosol | - | g.23271.CDS.4317 or g.23271.CDS.1322 or g.23271.CDS.504 | -
isopentadecanoyl-cardiolipin synthase | 2 Phosphatidylglycerol (13-methyltetradecanoyl, iso-C15) <=> cardiolipin (13-methyl-tetradecanoyl, iso-C15) + Glycerol | cytosol | - | g.23271.CDS.4317 or g.23271.CDS.1322 or g.23271.CDS.504 | -
isohexadecanoyl-cardiolipin synthase | 2 Phosphatidylglycerol (14-methylpentadecanoyl, iso-C16) <=> cardiolipin (14-methyl-pentadecanoyl, iso-C16) + Glycerol | cytosol | - | g.23271.CDS.504 or g.23271.CDS.1322 or g.23271.CDS.4317 | -
isoheptadecanoyl-cardiolipin synthase | 2 Phosphatidylglycerol (15-methyl-hexadecanoyl, iso-C17) <=> cardiolipin (15-methyl-hexadecanoyl, iso-C17) + Glycerol | cytosol | - | g.23271.CDS.504 or g.23271.CDS.1322 or g.23271.CDS.4317 | -
Glycerol dehydratase | Glycerol => 3-Hydroxypropanal + H2O | cytosol | 4.2.1.30 | ((g.23271.CDS.4008)) or ((g.23271.CDS.4454)) or ((g.23271.CDS.4106)) | -
1,3-propanediol dehydrogenase, reversible | 3-Hydroxypropanal + H+ + NADH <=> Propane-1,3-diol + NAD+ | cytosol | - | ((g.23271.CDS.4338)) or ((g.23271.CDS.4338)) | -
Glycerol dehydrogenase | Glycerol + NAD+ => glycerone + H+ + NADH | cytosol | 1.1.1.6 | ((g.23271.CDS.4444 or g.23271.CDS.719 or g.23271.CDS.3587)) or ((g.23271.CDS.719 or g.23271.CDS.4444 or g.23271.CDS.3587)) | -
dihydroxyacetone kinase | ATP + glycerone => ADP + Dihydroxyacetone phosphate + H+ | cytosol | 2.7.1.29 | g.23271.CDS.4530 | -
Alkaline Phosphatase | Dihydroxyacetone phosphate + H2O => glycerone + phosphate | cytosol | 3.1.3, 3.1.3.1, 3.1.3.2 | g.23271.CDS.272 | -
Glycerol-3-Phosphate Dehydrogenase (NAD) | Glycerol 3-phosphate + NAD+ <=> Dihydroxyacetone phosphate + H+ + NADH | cytosol | 1.1.1.8, 1.1.1.94 | ((g.23271.CDS.1893)) or ((g.23271.CDS.1893)) | -
glycerol-3-phosphate dehydrogenase (NADP) | Glycerol 3-phosphate + NADP+ <=> Dihydroxyacetone phosphate + H+ + NADPH | cytosol | 1.1.1.94 | ((g.23271.CDS.1893)) or ((g.23271.CDS.1893)) | -
Glycerol hydro-lyase | Glycerol <=> H2O + (S)-lactaldehyde | cytosol | - | ((g.23271.CDS.4008)) or ((g.23271.CDS.4454)) or ((g.23271.CDS.4106)) | -
Glycerol Kinase | ATP + Glycerol => ADP + Glycerol 3-phosphate + H+ | cytosol | 2.7.1.30 | g.23271.CDS.3209 | -
glycerol-3-phosphate acyltransferase (C12:0) | Dodecanoyl-ACP (n-C12:0ACP) + Glycerol 3-phosphate => 1-acyl-sn-glycerol 3-phosphate(2-) + acyl carrier protein | cytosol | 2.3.1.15 | ((g.23271.CDS.4263)) or ((g.23271.CDS.1908) and (g.23271.CDS.261)) | -
1-tetradecanoyl-sn-glycerol 3-phosphate O-acyltransferase (n-C12:0) | 1-acyl-sn-glycerol 3-phosphate(2-) + Dodecanoyl-ACP (n-C12:0ACP) => acyl carrier protein + 1,2-didodecanoyl-sn-glycerol 3-phosphate | cytosol | 2.3.1.51 | g.23271.CDS.1331 | -
CDP-diacylglycerol synthetase (n-C12:0) | CTP + H+ + 1,2-didodecanoyl-sn-glycerol 3-phosphate => CDP-1,2-didodecanoylglycerol + Diphosphate | cytosol | 2.7.7.41 | g.23271.CDS.1715 | -
CDP-Diacylglycerol pyrophostatase (n-C12:0) | CDP-1,2-didodecanoylglycerol + H2O => CMP + 2 H+ + 1,2-didodecanoyl-sn-glycerol 3-phosphate | cytosol | 3.6.1.26 | g.23271.CDS.3544 | -
Phosphatidylglycerol synthase (n-C12:0) | CDP-1,2-didodecanoylglycerol + Glycerol 3-phosphate => CMP + H+ + Phosphatidylglycerophosphate (didodecanoyl, n-C12:0) | cytosol | 2.7.8.5 | g.23271.CDS.4635 or g.23271.CDS.2866 | -
phosphatidylglycerol phosphate phosphatase (n-C14:0) | H2O + Phosphatidylglycerophosphate (didodecanoyl, n-C12:0) => Phosphatidylglycerol (didodecanoyl, n-C12:0) + phosphate | cytosol | 3.1.3.27 | ((g.23271.CDS.245)) or ((g.23271.CDS.3390)) | -
Phosphatidylserine syntase (n-C12:0) | CDP-1,2-didodecanoylglycerol + L-serine => CMP + H+ + phosphatidylserine (didodecanoyl, n-C12:0) | cytosol | 2.7.8.8 | g.23271.CDS.2918 | -
Phosphatidylserine decarboxylase (n-C12:0) | H+ + phosphatidylserine (didodecanoyl, n-C12:0) => CO2 + phosphatidylethanolamine (didodecanoyl, n-C12:0) | cytosol | 4.1.1.65 | g.23271.CDS.2010 | -
Lysophospholipase L1 (2-acylglycerophosphotidate, n-C12:0) | 1-acyl-sn-glycerol 3-phosphate(2-) + H2O => laurate + Glycerol 3-phosphate + H+ | cytosol | - | g.23271.CDS.4526 | -
glycerol-3-phosphate acyltransferase (C14:0) | Glycerol 3-phosphate + Myristoyl-ACP (n-C14:0ACP) => 1-tetradecanoyl-sn-glycerol 3-phosphate + acyl carrier protein | cytosol | 2.3.1.15 | ((g.23271.CDS.4263)) or ((g.23271.CDS.1908) and (g.23271.CDS.261)) | -
1-tetradecanoyl-sn-glycerol 3-phosphate O-acyltransferase (n-C14:0) | 1-tetradecanoyl-sn-glycerol 3-phosphate + Myristoyl-ACP (n-C14:0ACP) => acyl carrier protein + 1,2-ditetradecanoyl-sn-glycerol 3-phosphate | cytosol | 2.3.1.51 | g.23271.CDS.1331 | -
Lysophospholipase L1 (2-acylglycerophosphotidate, n-C14:0) | 1-tetradecanoyl-sn-glycerol 3-phosphate + H2O => Glycerol 3-phosphate + H+ + tetradecanoate (n-C14:0) | cytosol | - | g.23271.CDS.4526 | -
glycerol-3-phosphate acyltransferase (C14:1) | Glycerol 3-phosphate + cis-tetradec-7-enoyl-[acyl-carrier protein] (n-C14:1) => 1-tetradec-7-enoyl-sn-glycerol 3-phosphate + acyl carrier protein | cytosol | 2.3.1.15 | ((g.23271.CDS.4263)) or ((g.23271.CDS.1908) and (g.23271.CDS.261)) | -
1-tetradec-7-enoyl-sn-glycerol 3-phosphate O-acyltransferase (n-C14:1) | 1-tetradec-7-enoyl-sn-glycerol 3-phosphate + cis-tetradec-7-enoyl-[acyl-carrier protein] (n-C14:1) => acyl carrier protein + 1,2-ditetradec-7-enoyl-sn-glycerol 3-phosphate | cytosol | 2.3.1.51 | g.23271.CDS.1331 | -
CDP-diacylglycerol synthetase (n-C14:1) | CTP + H+ + 1,2-ditetradec-7-enoyl-sn-glycerol 3-phosphate => CDP-1,2-ditetradec-7-enoylglycerol + Diphosphate | cytosol | 2.7.7.41 | g.23271.CDS.1715 | -
CDP-Diacylglycerol pyrophostatase (n-C14:1) | CDP-1,2-ditetradec-7-enoylglycerol + H2O => CMP + 2 H+ + 1,2-ditetradec-7-enoyl-sn-glycerol 3-phosphate | cytosol | 3.6.1.26 | g.23271.CDS.3544 | -
Phosphatidylglycerol synthase (n-C14:1) | CDP-1,2-ditetradec-7-enoylglycerol + Glycerol 3-phosphate => CMP + H+ + Phosphatidylglycerophosphate (ditetradec-7-enoyl, n-C14:1) | cytosol | - | g.23271.CDS.4635 or g.23271.CDS.2866 | -
phosphatidylglycerol phosphate phosphatase (n-C14:1) | H2O + Phosphatidylglycerophosphate (ditetradec-7-enoyl, n-C14:1) => Phosphatidylglycerol (ditetradec-7-enoyl, n-C14:1) + phosphate | cytosol | - | ((g.23271.CDS.245)) or ((g.23271.CDS.3390)) | -
Phosphatidylserine syntase (n-C14:1) | CDP-1,2-ditetradec-7-enoylglycerol + L-serine => CMP + H+ + phosphatidylserine (ditetradec-7-enoyl, n-C14:1) | cytosol | - | g.23271.CDS.2918 | -
Phosphatidylserine decarboxylase (n-C14:1) | H+ + phosphatidylserine (ditetradec-7-enoyl, n-C14:1) => CO2 + phosphatidylethanolamine (ditetradec-7-enoyl, n-C14:1) | cytosol | - | g.23271.CDS.2010 | -
Lysophospholipase L1 (2-acylglycerophosphotidate, n-C14:1) | 1-tetradec-7-enoyl-sn-glycerol 3-phosphate + H2O => Glycerol 3-phosphate + H+ + tetradecenoate (n-C14:1) | cytosol | - | g.23271.CDS.4526 | -
glycerol-3-phosphate acyltransferase (C16:0) | Glycerol 3-phosphate + Palmitoyl-ACP (n-C16:0ACP) => 1-hexadecanoyl-sn-glycerol 3-phosphate + acyl carrier protein | cytosol | 2.3.1.15 | ((g.23271.CDS.4263)) or ((g.23271.CDS.261) and (g.23271.CDS.1908)) | -
palmitoyl-1-acylglycerol-3-phosphate O-acyltransferase | 1-hexadecanoyl-sn-glycerol 3-phosphate + Palmitoyl-CoA (n-C16:0CoA) => CoA + 1,2-dihexadecanoyl-sn-glycerol 3-phosphate | cytosol | - | g.23271.CDS.1331 | -
CDP-diacylglycerol synthetase (n-C16:0) | CTP + H+ + 1,2-dihexadecanoyl-sn-glycerol 3-phosphate => CDP-1,2-dihexadecanoylglycerol + Diphosphate | cytosol | 2.7.7.41 | g.23271.CDS.1715 | -
CDP-Diacylglycerol pyrophostatase (n-C16:0) | CDP-1,2-dihexadecanoylglycerol + H2O => CMP + 2 H+ + 1,2-dihexadecanoyl-sn-glycerol 3-phosphate | cytosol | 3.6.1.26 | g.23271.CDS.3544 | -
Phosphatidylglycerol synthase (n-C16:0) | CDP-1,2-dihexadecanoylglycerol + Glycerol 3-phosphate => CMP + H+ + Phosphatidylglycerophosphate (dihexadecanoyl, n-C16:0) | cytosol | 2.7.8.5 | g.23271.CDS.2866 or g.23271.CDS.4635 | -
phosphatidylglycerol phosphate phosphatase (n-C16:0) | H2O + Phosphatidylglycerophosphate (dihexadecanoyl, n-C16:0) => Phosphatidylglycerol (dihexadecanoyl, n-C16:0) + phosphate | cytosol | 3.1.3.27 | ((g.23271.CDS.245)) or ((g.23271.CDS.3390)) | -
Phosphatidylserine syntase (n-C16:0) | CDP-1,2-dihexadecanoylglycerol + L-serine => CMP + H+ + phosphatidylserine (dihexadecanoyl, n-C16:0) | cytosol | 2.7.8.8 | g.23271.CDS.2918 | -
Phosphatidylserine decarboxylase (n-C16:0) | H+ + phosphatidylserine (dihexadecanoyl, n-C16:0) => CO2 + phosphatidylethanolamine (dihexadecanoyl, n-C16:0) | cytosol | 4.1.1.65 | g.23271.CDS.2010 | -
1-hexadecanoyl-sn-glycerol 3-phosphate O-acyltransferase (n-C16:0) | 1-hexadecanoyl-sn-glycerol 3-phosphate + Palmitoyl-ACP (n-C16:0ACP) => acyl carrier protein + 1,2-dihexadecanoyl-sn-glycerol 3-phosphate | cytosol | 2.3.1.51 | g.23271.CDS.1331 | -
Lysophospholipase L1 (2-acylglycerophosphotidate, n-C16:0) | 1-hexadecanoyl-sn-glycerol 3-phosphate + H2O => Glycerol 3-phosphate + H+ + Hexadecanoate (n-C16:0) | cytosol | - | g.23271.CDS.4526 | -
glycerol-3-phosphate acyltransferase (C16:1) | Glycerol 3-phosphate + cis-hexadec-9-enoyl-[acyl-carrier protein] (n-C16:1) => 1-hexadec-9-enoyl-sn-glycerol 3-phosphate + acyl carrier protein | cytosol | 2.3.1.15 | ((g.23271.CDS.4263)) or ((g.23271.CDS.1908) and (g.23271.CDS.261)) | -
1-hexadec-7-enoyl-sn-glycerol 3-phosphate O-acyltransferase (n-C16:1) | 1-hexadec-9-enoyl-sn-glycerol 3-phosphate + cis-hexadec-9-enoyl-[acyl-carrier protein] (n-C16:1) => acyl carrier protein + 1,2-dihexadec-9-enoyl-sn-glycerol 3-phosphate | cytosol | 2.3.1.51 | g.23271.CDS.1331 | -
CDP-diacylglycerol synthetase (n-C16:1) | CTP + H+ + 1,2-dihexadec-9-enoyl-sn-glycerol 3-phosphate => CDP-1,2-dihexadec-9-enoylglycerol + Diphosphate | cytosol | 2.7.7.41 | g.23271.CDS.1715 | -
CDP-Diacylglycerol pyrophostatase (n-C16:1) | CDP-1,2-dihexadec-9-enoylglycerol + H2O => CMP + 2 H+ + 1,2-dihexadec-9-enoyl-sn-glycerol 3-phosphate | cytosol | 3.6.1.26 | g.23271.CDS.3544 | -
Phosphatidylglycerol synthase (n-C16:1) | CDP-1,2-dihexadec-9-enoylglycerol + Glycerol 3-phosphate => CMP + H+ + Phosphatidylglycerophosphate (dihexadec-9-enoyl, n-C16:1) | cytosol | 2.7.8.5 | g.23271.CDS.2866 or g.23271.CDS.4635 | -
phosphatidylglycerol phosphate phosphatase (n-C16:1) | H2O + Phosphatidylglycerophosphate (dihexadec-9-enoyl, n-C16:1) => Phosphatidylglycerol (dihexadec-9-enoyl, n-C16:1) + phosphate | cytosol | 3.1.3.27 | ((g.23271.CDS.245)) or ((g.23271.CDS.3390)) | -
Phosphatidylserine syntase (n-C16:1) | CDP-1,2-dihexadec-9-enoylglycerol + L-serine => CMP + H+ + phosphatidylserine (dihexadec-9-enoyl, n-C16:1) | cytosol | 2.7.8.8 | g.23271.CDS.2918 | -
Phosphatidylserine decarboxylase (n-C16:1) | H+ + phosphatidylserine (dihexadec-9-enoyl, n-C16:1) => CO2 + phosphatidylethanolamine (dihexadec-9enoyl, n-C16:1) | cytosol | 4.1.1.65 | g.23271.CDS.2010 | -
Lysophospholipase L1 (2-acylglycerophosphotidate, n-C16:1) | 1-hexadec-9-enoyl-sn-glycerol 3-phosphate + H2O => Glycerol 3-phosphate + H+ + Hexadecenoate (n-C16:1) | cytosol | - | g.23271.CDS.4526 | -
glycerol-3-phosphate acyltransferase (C18:0) | Glycerol 3-phosphate + Octadecanoyl-ACP (n-C18:0ACP) => 1-octadecanoyl-sn-glycerol 3-phosphate + acyl carrier protein | cytosol | 2.3.1.15 | ((g.23271.CDS.4263)) or ((g.23271.CDS.261) and (g.23271.CDS.1908)) | -
stearoyl-1-acylglycerol-3-phosphate O-acyltransferase | 1-octadecanoyl-sn-glycerol 3-phosphate + Stearoyl-CoA (n-C18:0CoA) => CoA + 1,2-dioctadecanoyl-sn-glycerol 3-phosphate | cytosol | - | g.23271.CDS.1331 | -
CDP-diacylglycerol synthetase (n-C18:0) | CTP + H+ + 1,2-dioctadecanoyl-sn-glycerol 3-phosphate => CDP-1,2-dioctadecanoylglycerol + Diphosphate | cytosol | 2.7.7.41 | g.23271.CDS.1715 | -
CDP-Diacylglycerol pyrophostatase (n-C18:0) | CDP-1,2-dioctadecanoylglycerol + H2O => CMP + 2 H+ + 1,2-dioctadecanoyl-sn-glycerol 3-phosphate | cytosol | 3.6.1.26 | g.23271.CDS.3544 | -
Phosphatidylglycerol synthase (n-C18:0) | CDP-1,2-dioctadecanoylglycerol + Glycerol 3-phosphate => CMP + H+ + Phosphatidylglycerophosphate (dioctadecanoyl, n-C18:0) | cytosol | 2.7.8.5 | g.23271.CDS.2866 or g.23271.CDS.4635 | -
phosphatidylglycerol phosphate phosphatase (n-C18:0) | H2O + Phosphatidylglycerophosphate (dioctadecanoyl, n-C18:0) => Phosphatidylglycerol (dioctadecanoyl, n-C18:0) + phosphate | cytosol | 3.1.3.27 | ((g.23271.CDS.245)) or ((g.23271.CDS.3390)) | -
Phosphatidylserine syntase (n-C18:0) | CDP-1,2-dioctadecanoylglycerol + L-serine => CMP + H+ + phosphatidylserine (dioctadecanoyl, n-C18:0) | cytosol | 2.7.8.8 | g.23271.CDS.2918 | -
Phosphatidylserine decarboxylase (n-C18:0) | H+ + phosphatidylserine (dioctadecanoyl, n-C18:0) => CO2 + phosphatidylethanolamine (dioctadecanoyl, n-C18:0) | cytosol | 4.1.1.65 | g.23271.CDS.2010 | -
1-octadecanoyl-sn-glycerol 3-phosphate O-acyltransferase (n-C18:0) | 1-octadecanoyl-sn-glycerol 3-phosphate + Octadecanoyl-ACP (n-C18:0ACP) => acyl carrier protein + 1,2-dioctadecanoyl-sn-glycerol 3-phosphate | cytosol | 2.3.1.51 | g.23271.CDS.1331 | -
Lysophospholipase L1 (2-acylglycerophosphotidate, n-C18:0) | 1-octadecanoyl-sn-glycerol 3-phosphate + H2O => Glycerol 3-phosphate + H+ + octadecanoate (n-C18:0) | cytosol | - | g.23271.CDS.4526 | -
glycerol-3-phosphate acyltransferase (C18:1) | Glycerol 3-phosphate + cis-octadec-11-enoyl-[acyl-carrier protein] (n-C18:1) => 1-octadec-11-enoyl-sn-glycerol 3-phosphate + acyl carrier protein | cytosol | 2.3.1.15 | ((g.23271.CDS.4263)) or ((g.23271.CDS.261) and (g.23271.CDS.1908)) | -
1-octadec-7-enoyl-sn-glycerol 3-phosphate O-acyltransferase (n-C18:1) | 1-octadec-11-enoyl-sn-glycerol 3-phosphate + cis-octadec-11-enoyl-[acyl-carrier protein] (n-C18:1) => acyl carrier protein + 1,2-dioctadec-11-enoyl-sn-glycerol 3-phosphate | cytosol | 2.3.1.51 | g.23271.CDS.1331 | -
CDP-diacylglycerol synthetase (n-C18:1) | CTP + H+ + 1,2-dioctadec-11-enoyl-sn-glycerol 3-phosphate => CDP-1,2-dioctadec-11-enoylglycerol + Diphosphate | cytosol | 2.7.7.41 | g.23271.CDS.1715 | -
CDP-Diacylglycerol pyrophostatase (n-C18:1) | CDP-1,2-dioctadec-11-enoylglycerol + H2O => CMP + 2 H+ + 1,2-dioctadec-11-enoyl-sn-glycerol 3-phosphate | cytosol | 3.6.1.26 | g.23271.CDS.3544 | -
Phosphatidylglycerol synthase (n-C18:1) | CDP-1,2-dioctadec-11-enoylglycerol + Glycerol 3-phosphate => CMP + H+ + Phosphatidylglycerophosphate (dioctadec-11-enoyl, n-C18:1) | cytosol | 2.7.8.5 | g.23271.CDS.2866 or g.23271.CDS.4635 | -
phosphatidylglycerol phosphate phosphatase (n-C18:1) | H2O + Phosphatidylglycerophosphate (dioctadec-11-enoyl, n-C18:1) => Phosphatidylglycerol (dioctadec-11-enoyl, n-C18:1) + phosphate | cytosol | 3.1.3.27 | ((g.23271.CDS.245)) or ((g.23271.CDS.3390)) | -
Phosphatidylserine syntase (n-C18:1) | CDP-1,2-dioctadec-11-enoylglycerol + L-serine => CMP + H+ + phosphatidylserine (dioctadec-11-enoyl, n-C18:1) | cytosol | 2.7.8.8 | g.23271.CDS.2918 | -
Phosphatidylserine decarboxylase (n-C18:1) | H+ + phosphatidylserine (dioctadec-11-enoyl, n-C18:1) => CO2 + phosphatidylethanolamine (dioctadec-11-enoyl, n-C18:1) | cytosol | 4.1.1.65 | g.23271.CDS.2010 | -
Lysophospholipase L1 (2-acylglycerophosphotidate, n-C18:1) | 1-octadec-11-enoyl-sn-glycerol 3-phosphate + H2O => Glycerol 3-phosphate + H+ + octadecenoate (n-C18:1) | cytosol | - | g.23271.CDS.4526 | -
anteisopentadecanoyl-glycerol-3-phosphate O-acyltransferase | fa4coa,Anteiso-C15:0 CoA Anteisopentadecanoyl-CoA + Glycerol 3-phosphate + H+ => 1-anteisopentadecanoyl-sn-glycerol 3-phosphate (12-methyl-tetradecanoyl, anteiso-C15) + CoA | cytosol | - | ((g.23271.CDS.4263)) or ((g.23271.CDS.261) and (g.23271.CDS.1908)) | -
anteisopentadecanoyl-1-acylglycerol-3-phosphate O-acyltransferase | 1-anteisopentadecanoyl-sn-glycerol 3-phosphate (12-methyl-tetradecanoyl, anteiso-C15) + fa4coa,Anteiso-C15:0 CoA Anteisopentadecanoyl-CoA => CoA + H+ + 1,2-dianteisopentadecanoyl-sn-glycerol 3-phosphate (12-methyl-tetradecanoyl, anteiso-C15) | cytosol | - | g.23271.CDS.1331 | -
anteisopentadecanoyl-phosphatidate cytidylyltransferase | CTP + H+ + 1,2-dianteisopentadecanoyl-sn-glycerol 3-phosphate (12-methyl-tetradecanoyl, anteiso-C15) => CDP-1,2-dianteisopentadecanoylglycerol (12-methyl-tetradecanoyl, anteiso-C15) + Diphosphate | cytosol | - | g.23271.CDS.1715 | -
anteisopentadecanoyl-CDPdiacylglycerolsn-glycerol-3-phosphate 3-phosphatidyltransferase | CDP-1,2-dianteisopentadecanoylglycerol (12-methyl-tetradecanoyl, anteiso-C15) + Glycerol 3-phosphate => CMP + H+ + Phosphatidylglycerophosphate (12-methyl-tetradecanoyl, anteiso-C15) | cytosol | - | g.23271.CDS.4635 or g.23271.CDS.2866 | -
anteisopentadecanoyl-Phosphatidylglycerophosphate phosphohydrolase | H2O + Phosphatidylglycerophosphate (12-methyl-tetradecanoyl, anteiso-C15) => Phosphatidylglycerol (12-methyl-tetradecanoyl, anteiso-C15) + phosphate | cytosol | - | ((g.23271.CDS.245)) or ((g.23271.CDS.3390)) | -
anteisopentadecanoyl-CDPdiacylglycerol-serine O-phosphatidyltransferase | CDP-1,2-dianteisopentadecanoylglycerol (12-methyl-tetradecanoyl, anteiso-C15) + L-serine => CMP + H+ + Phosphatidylserine (12-methyl-tetradecanoyl, anteiso-C15) | cytosol | - | g.23271.CDS.2918 | -
anteisopentadecanoyl-phosphatidylserine decarboxylase | H+ + Phosphatidylserine (12-methyl-tetradecanoyl, anteiso-C15) => CO2 + Phosphatidylethanolamine (12-methyl-tetradecanoyl, anteiso-C15) | cytosol | - | g.23271.CDS.2010 | -
anteisoheptadecanoyl-glycerol-3-phosphate O-acyltransferase | fa12coa,Anteiso-C17:0 CoA Anteisoheptadecanoyl-CoA + Glycerol 3-phosphate => 1-anteisoheptadecanoyl-sn-glycerol 3-phosphate (14-methyl-hexadecanoyl, anteiso-C17) + CoA | cytosol | - | ((g.23271.CDS.4263)) or ((g.23271.CDS.261) and (g.23271.CDS.1908)) | -